# Carbon metabolism - Lepidochelys kempii (Atlantic ridley)
KEGG pathway lkp01200
Organism: Lepidochelys kempii (Atlantic ridley) (Eukaryotes > Animals > Reptiles > Testudines)
The steps and any description are KEGG's general ones. This genome's genes are matched to them by orthology.
Only part of this genome's gene assignments is listed here.
Class: Pathway map

Glycolysis (Embden-Meyerhof pathway), glucose => pyruvate (module M00001, complete in this genome):
Step 1: alpha-D-Glucose => alpha-D-Glucose 6-phosphate. ATP + alpha-D-Glucose <=> ADP + alpha-D-Glucose 6-phosphate (R01786, EC 2.7.1.1, 2.7.1.2). Catalysed by hexokinase: HK2 (140903548), HKDC1 (140914813), HK1 (140914815), HK3 (140915480); glucokinase: GCK (140903698). Alternatively: alpha-D-Glucose + ADP <=> alpha-D-Glucose 6-phosphate + AMP (R09085, EC 2.7.1.147). Catalysed by ADP-dependent glucokinase: ADPGK (140918512).
Step 2: alpha-D-Glucose 6-phosphate <=> D-Fructose 6-phosphate (R13199, EC 5.3.1.9). Catalysed by glucose-6-phosphate isomerase: GPI (140896307).
Step 3: D-Fructose 6-phosphate => D-Fructose 1,6-bisphosphate. ATP + D-Fructose 6-phosphate <=> ADP + D-Fructose 1,6-bisphosphate (R00756, EC 2.7.1.11). Catalysed by 6-phosphofructokinase 1: PFKP (140907762), PFKL (140917449).
Step 4: D-Fructose 1,6-bisphosphate <=> Glycerone phosphate + D-Glyceraldehyde 3-phosphate (R01068, EC 4.1.2.13). Catalysed by fructose-bisphosphate aldolase, class I: ALDOC (140899831), ALDOB (140911809), ALDOA (140912267).
Step 5: Glycerone phosphate <=> D-Glyceraldehyde 3-phosphate. D-Glyceraldehyde 3-phosphate <=> Glycerone phosphate (R01015, EC 5.3.1.1). Catalysed by triosephosphate isomerase (TIM): TPI1 (140898223).
Step 6: D-Glyceraldehyde 3-phosphate <=> 3-Phospho-D-glyceroyl phosphate. D-Glyceraldehyde 3-phosphate + Orthophosphate + NAD+ <=> 3-Phospho-D-glyceroyl phosphate + NADH + H+ (R01061, EC 1.2.1.12). Catalysed by glyceraldehyde 3-phosphate dehydrogenase (phosphorylating): GAPDH (140897924).
Step 7: 3-Phospho-D-glyceroyl phosphate <=> 3-Phospho-D-glycerate. ATP + 3-Phospho-D-glycerate <=> ADP + 3-Phospho-D-glyceroyl phosphate (R01512, EC 2.7.2.3). Catalysed by phosphoglycerate kinase: PGK1 (140917737).
Step 8: 3-Phospho-D-glycerate <=> 2-Phospho-D-glycerate. 2-Phospho-D-glycerate <=> 3-Phospho-D-glycerate (R01518, EC 5.4.2.11). Catalysed by 2,3-bisphosphoglycerate-dependent phosphoglycerate mutase: 140903485.
Step 9: 2-Phospho-D-glycerate <=> Phosphoenolpyruvate. 2-Phospho-D-glycerate <=> Phosphoenolpyruvate + H2O (R00658, EC 4.2.1.11). Catalysed by enolase 1/2/3: ENO2 (140898228), ENO1 (140900248); enolase 4: ENO4 (140915010).
Step 10: Phosphoenolpyruvate => Pyruvate. ATP + Pyruvate <=> ADP + Phosphoenolpyruvate (R00200, EC 2.7.1.40). Catalysed by pyruvate kinase: PKM (140918518); pyruvate kinase isozymes R/L: PKLR (140902647).

Pentose phosphate pathway, oxidative phase, glucose-6P => ribulose-5P (module M00006, complete in this genome):
Step 1: beta-D-Glucose 6-phosphate => D-Glucono-1,5-lactone 6-phosphate. beta-D-Glucose 6-phosphate + NADP+ <=> D-Glucono-1,5-lactone 6-phosphate + NADPH + H+ (R02736, EC 1.1.1.363, 1.1.1.49). Catalysed by glucose-6-phosphate 1-dehydrogenase: G6PD (140902171); hexose-6-phosphate dehydrogenase: H6PD (140900109). Alternatively: beta-D-Glucose 6-phosphate + NAD+ <=> D-Glucono-1,5-lactone 6-phosphate + NADH + H+ (R10907, EC 1.1.1.363). Catalysed by glucose-6-phosphate 1-dehydrogenase: G6PD.
Step 2: D-Glucono-1,5-lactone 6-phosphate => 6-Phospho-D-gluconate. D-Glucono-1,5-lactone 6-phosphate + H2O <=> 6-Phospho-D-gluconate (R02035, EC 3.1.1.31). Catalysed by 6-phosphogluconolactonase: PGLS (140900945); hexose-6-phosphate dehydrogenase: H6PD.
Step 3: 6-Phospho-D-gluconate => D-Ribulose 5-phosphate. 6-Phospho-D-gluconate + NADP+ <=> D-Ribulose 5-phosphate + CO2 + NADPH + H+ (R01528, EC 1.1.1.44). Catalysed by 6-phosphogluconate dehydrogenase: PGD (140900012). Alternatively: 6-Phospho-D-gluconate + NAD+ <=> D-Ribulose 5-phosphate + CO2 + NADH + H+ (R10221, EC 1.1.1.343). Catalysed by 6-phosphogluconate dehydrogenase: PGD.

Citrate cycle, first carbon oxidation, oxaloacetate => 2-oxoglutarate (module M00010, complete in this genome):
Step 1: Oxaloacetate + Acetyl-CoA <=> Citrate. Citrate + CoA <=> Acetyl-CoA + H2O + Oxaloacetate (R00351, EC 2.3.3.1). Catalysed by citrate synthase: CS (140900968).
Step 2: Citrate => Isocitrate. Citrate <=> cis-Aconitate + H2O (R01325, EC 4.2.1.3). Catalysed by aconitate hydratase: ACO2 (140904877), ACO1 (140911782). Then: Isocitrate <=> cis-Aconitate + H2O (R01900, EC 4.2.1.3). Catalysed by aconitate hydratase: ACO2, ACO1. Alternatively: Citrate <=> Isocitrate (R01324, EC 4.2.1.3). Catalysed by aconitate hydratase: ACO2, ACO1.
Step 3: Isocitrate => 2-Oxoglutarate. Isocitrate + NADP+ <=> Oxalosuccinate + NADPH + H+ (R01899, EC 1.1.1.42). Catalysed by isocitrate dehydrogenase: IDH2 (140895166), IDH1 (140895861). Then: Oxalosuccinate <=> 2-Oxoglutarate + CO2 (R00268, EC 1.1.1.42). Catalysed by isocitrate dehydrogenase: IDH2, IDH1. Alternatively: Isocitrate + NADP+ <=> 2-Oxoglutarate + CO2 + NADPH + H+ (R00267, EC 1.1.1.42). Catalysed by isocitrate dehydrogenase: IDH2, IDH1. Alternatively: Isocitrate + NAD+ <=> 2-Oxoglutarate + CO2 + NADH + H+ (R00709, EC 1.1.1.41). Catalysed by isocitrate dehydrogenase (NAD+): IDH3A (140894840), IDH3B (140910937).

Pentose phosphate pathway, non-oxidative phase, fructose-6P => ribose-5P (module M00007, complete in this genome):
Step 1: D-Fructose 6-phosphate + D-Glyceraldehyde 3-phosphate <=> D-Erythrose 4-phosphate + D-Xylulose 5-phosphate (R01067, EC 2.2.1.1). Catalysed by transketolase: TKTL1 (140901936), TKT (140914225).
Step 2: D-Erythrose 4-phosphate + D-Fructose 6-phosphate <=> Sedoheptulose 7-phosphate + D-Glyceraldehyde 3-phosphate. Sedoheptulose 7-phosphate + D-Glyceraldehyde 3-phosphate <=> D-Erythrose 4-phosphate + D-Fructose 6-phosphate (R08575, EC 2.2.1.2). Catalysed by transaldolase: TALDO1 (140912562).
Step 3: Sedoheptulose 7-phosphate + D-Glyceraldehyde 3-phosphate <=> D-Ribose 5-phosphate + D-Xylulose 5-phosphate (R01641, EC 2.2.1.1). Catalysed by transketolase: TKTL1, TKT.
Step 4: D-Xylulose 5-phosphate <=> D-Ribulose 5-phosphate. Reaction R01529.
Step 5: D-Ribulose 5-phosphate <=> D-Ribose 5-phosphate. D-Ribose 5-phosphate <=> D-Ribulose 5-phosphate (R01056, EC 5.3.1.6). Catalysed by ribose 5-phosphate isomerase A: RPIA (140910863).

Serine biosynthesis, glycerate-3P => serine (module M00020, complete in this genome):
Step 1: 3-Phospho-D-glycerate => 3-Phosphonooxypyruvate. 3-Phospho-D-glycerate + NAD+ <=> 3-Phosphonooxypyruvate + NADH + H+ (R01513, EC 1.1.1.95). Catalysed by D-3-phosphoglycerate dehydrogenase / 2-oxoglutarate reductase: PHGDH (140915837).
Step 2: 3-Phosphonooxypyruvate => O-Phospho-L-serine. O-Phospho-L-serine + 2-Oxoglutarate <=> 3-Phosphonooxypyruvate + L-Glutamate (R04173, EC 2.6.1.52). Catalysed by phosphoserine aminotransferase: PSAT1 (140911644).
Step 3: O-Phospho-L-serine => L-Serine. O-Phospho-L-serine + H2O <=> L-Serine + Orthophosphate (R00582, EC 3.1.3.3). Catalysed by phosphoserine phosphatase: PSPH (140899763).

Citrate cycle (TCA cycle, Krebs cycle) (module M00009, partly present):
Step 1: Acetyl-CoA + Oxaloacetate <=> Citrate. Reaction R00351 (CS), as in step 1 of module M00010.
Step 2: Citrate => Isocitrate. Reaction R01325 (ACO2, ACO1), as in step 2 of module M00010. Then: Reaction R01900 (ACO2, ACO1), as in step 2 of module M00010. Alternatively: Reaction R01324 (ACO2, ACO1), as in step 2 of module M00010.
Step 3: Isocitrate => 2-Oxoglutarate. Reaction R01899 (IDH2, IDH1), as in step 3 of module M00010. Then: Reaction R00268 (IDH2, IDH1), as in step 3 of module M00010. Alternatively: Reaction R00267 (IDH2, IDH1), as in step 3 of module M00010. Alternatively: Reaction R00709 (IDH3A, IDH3B), as in step 3 of module M00010.
Step 4: 2-Oxoglutarate + Enzyme N6-(lipoyl)lysine => [Dihydrolipoyllysine-residue succinyltransferase] S-succinyldihydrolipoyllysine. 2-Oxoglutarate + Thiamin diphosphate <=> 3-Carboxy-1-hydroxypropyl-ThPP + CO2 (R00621, EC 1.2.4.2). Catalysed by 2-oxoglutarate dehydrogenase E1 component: OGDH (140903672), OGDHL (140914741). Then: 3-Carboxy-1-hydroxypropyl-ThPP + Enzyme N6-(lipoyl)lysine <=> [Dihydrolipoyllysine-residue succinyltransferase] S-succinyldihydrolipoyllysine + Thiamin diphosphate (R03316, EC 1.2.4.2). Catalysed by 2-oxoglutarate dehydrogenase E1 component: OGDH, OGDHL. Alternatively: 2-Oxoglutarate + Enzyme N6-(lipoyl)lysine <=> [Dihydrolipoyllysine-residue succinyltransferase] S-succinyldihydrolipoyllysine + CO2 (R01700, EC 1.2.4.2). Catalysed by 2-oxoglutarate dehydrogenase E1 component: OGDH, OGDHL.
Step 5: [Dihydrolipoyllysine-residue succinyltransferase] S-succinyldihydrolipoyllysine => Succinyl-CoA + Enzyme N6-(dihydrolipoyl)lysine. Succinyl-CoA + Enzyme N6-(dihydrolipoyl)lysine <=> CoA + [Dihydrolipoyllysine-residue succinyltransferase] S-succinyldihydrolipoyllysine (R02570, EC 2.3.1.61). Catalysed by 2-oxoglutarate dehydrogenase E2 component (dihydrolipoamide succinyltransferase): DLST (140913206).
Step 6: Enzyme N6-(dihydrolipoyl)lysine => Enzyme N6-(lipoyl)lysine. Enzyme N6-(dihydrolipoyl)lysine + NAD+ <=> Enzyme N6-(lipoyl)lysine + NADH + H+ (R07618, EC 1.8.1.4). Catalysed by dihydrolipoyl dehydrogenase: DLD (140905325).
Step 7: Succinyl-CoA <=> Succinate. GTP + Succinate + CoA <=> GDP + Orthophosphate + Succinyl-CoA (R00432, EC 6.2.1.4). Catalysed by succinyl-CoA synthetase alpha subunit: SUCLG1 (140910864); succinyl-CoA synthetase beta subunit: SUCLA2 (140911363), SUCLG2 (140914068). Alternatively: ITP + Succinate + CoA <=> IDP + Orthophosphate + Succinyl-CoA (R00727, EC 6.2.1.4). Catalysed by succinyl-CoA synthetase alpha subunit: SUCLG1; succinyl-CoA synthetase beta subunit: SUCLA2, SUCLG2.
Step 8: Succinate <=> Fumarate. Quinone + Succinate <=> Hydroquinone + Fumarate (R02164, EC 1.3.5.1). Catalysed by succinate dehydrogenase (ubiquinone) flavoprotein subunit: SDHA (140907206); succinate dehydrogenase (ubiquinone) iron-sulfur subunit: SDHB (140899962); succinate dehydrogenase (ubiquinone) cytochrome b560 subunit: SDHC (140903007).
Step 9: Fumarate <=> (S)-Malate. (S)-Malate <=> Fumarate + H2O (R01082, EC 4.2.1.2). Catalysed by fumarate hydratase, class II: FH (140907207).
Step 10: (S)-Malate <=> Oxaloacetate. (S)-Malate + NAD+ <=> Oxaloacetate + NADH + H+ (R00342, EC 1.1.1.37). Catalysed by malate dehydrogenase: MDH1 (140909673); malate dehydrogenase: MDH2 (140899906).

Photorespiration (module M00532, partly present):
Step 1: D-Ribulose 1,5-bisphosphate => 2-Phosphoglycolate + 3-Phospho-D-glycerate. Reaction R03140.
Step 2: 2-Phosphoglycolate => Glycolate. 2-Phosphoglycolate + H2O <=> Glycolate + Orthophosphate (R01334, EC 3.1.3.18). Catalysed by phosphoglycolate phosphatase: PGP (140918066).
Step 3: Glycolate + Oxygen <=> Glyoxylate + Hydrogen peroxide (R00475, EC 1.1.3.15). Catalysed by (S)-2-hydroxy-acid oxidase: HAO2 (140897620), HAO1 (140909708).
Step 4: Hydrogen peroxide => Oxygen. 2 Hydrogen peroxide <=> Oxygen + 2 H2O (R00009, EC 1.11.1.6). Catalysed by catalase: CAT (140912821).
Step 5: From the product of step 3: Glyoxylate + L-Glutamate => 2-Oxoglutarate + Glycine. Glycine + 2-Oxoglutarate <=> Glyoxylate + L-Glutamate (R00372, EC 2.6.1.44). Catalysed by alanine-glyoxylate transaminase / (R)-3-amino-2-methylpropionate-pyruvate transaminase: AGXT2 (140911201); alanine-glyoxylate transaminase / serine-glyoxylate transaminase / serine-pyruvate transaminase: AGXT (140917495).
Alternative to step 5: Glyoxylate => Glycine. L-Alanine + Glyoxylate <=> Pyruvate + Glycine (R00369, EC 2.6.1.44). Catalysed by alanine-glyoxylate transaminase / (R)-3-amino-2-methylpropionate-pyruvate transaminase: AGXT2; alanine-glyoxylate transaminase / serine-glyoxylate transaminase / serine-pyruvate transaminase: AGXT.
Step 6: Glycine => L-Serine. 5,10-Methylenetetrahydrofolate + Glycine + H2O <=> Tetrahydrofolate + L-Serine (R00945, EC 2.1.2.1). Catalysed by glycine hydroxymethyltransferase: SHMT1 (140918109).
Step 7: L-Serine + Glyoxylate <=> Hydroxypyruvate + Glycine (R00588, EC 2.6.1.45). Catalysed by alanine-glyoxylate transaminase / serine-glyoxylate transaminase / serine-pyruvate transaminase: AGXT.
Step 8: Hydroxypyruvate => D-Glycerate. Reaction R01388 or R01392.
Step 9: D-Glycerate => 3-Phospho-D-glycerate. Reaction R01514.
Step 10: From the product of step 7: Glycine => Ammonia. Glycine + Tetrahydrofolate + NAD+ <=> 5,10-Methylenetetrahydrofolate + Ammonia + CO2 + NADH + H+ (R01221, EC 1.4.1.27). Catalysed by dihydrolipoyl dehydrogenase: DLD; glycine cleavage system T protein (aminomethyltransferase): AMT (140914571); glycine cleavage system H protein: GCSH (140896356).

Malonate semialdehyde pathway, propanoyl-CoA => acetyl-CoA (module M00013, partly present):
Step 1: Propanoyl-CoA => Propenoyl-CoA. Electron-transferring flavoprotein + Propanoyl-CoA <=> Reduced electron-transferring flavoprotein + Propenoyl-CoA (R04432, EC 1.3.8.1). Catalysed by butyryl-CoA dehydrogenase: ACADS (140898895). Alternatively: Propanoyl-CoA + Oxygen <=> Propenoyl-CoA + Hydrogen peroxide (R12356, EC 1.3.3.6). Catalysed by acyl-CoA oxidase: ACOX1 (140898073), ACOX3 (140910786).
Step 2: Propenoyl-CoA => 3-Hydroxypropionyl-CoA. 3-Hydroxypropionyl-CoA <=> Propenoyl-CoA + H2O (R03045, EC 4.2.1.17). Catalysed by enoyl-CoA hydratase: ECHS1 (140914669).
Step 3: 3-Hydroxypropionyl-CoA => 3-Hydroxypropanoate. 3-Hydroxypropanoate + CoA <=> 3-Hydroxypropionyl-CoA + H2O (R03158, EC 3.1.2.4). Catalysed by 3-hydroxyisobutyryl-CoA hydrolase: HIBCH (140895744).
Step 4: 3-Hydroxypropanoate => 3-Oxopropanoate. Reaction R01608.
Step 5: 3-Oxopropanoate => Acetyl-CoA. 3-Oxopropanoate + CoA + NAD+ <=> Acetyl-CoA + CO2 + NADH + H+ (R00705, EC 1.2.1.18, 1.2.1.27). Catalysed by malonate-semialdehyde dehydrogenase (acetylating) / methylmalonate-semialdehyde dehydrogenase: ALDH6A1 (140913184). Alternatively: 3-Oxopropanoate + CoA + NADP+ <=> Acetyl-CoA + CO2 + NADPH + H+ (R00706, EC 1.2.1.18). Catalysed by malonate-semialdehyde dehydrogenase (acetylating) / methylmalonate-semialdehyde dehydrogenase: ALDH6A1.

C4-dicarboxylic acid cycle, NAD - malic enzyme type (module M00171, partly present):
Step 1: Phosphoenolpyruvate => Oxaloacetate. Reaction R00345.
Step 2: Oxaloacetate <=> L-Aspartate. L-Aspartate + 2-Oxoglutarate <=> Oxaloacetate + L-Glutamate (R00355, EC 2.6.1.1). Catalysed by aspartate aminotransferase, cytoplasmic: GOT1L1 (140903445), GOT1 (140915127); aspartate aminotransferase, mitochondrial: GOT2 (140896076).
Step 3: L-Aspartate <=> Oxaloacetate. Reaction R00355 (GOT1L1, GOT1, GOT2), as in step 2 of module M00171.
Step 4: Oxaloacetate <=> (S)-Malate. Reaction R00342 (MDH1, MDH2), as in step 10 of module M00009.
Step 5: (S)-Malate <=> Pyruvate. (S)-Malate + NAD+ <=> Pyruvate + CO2 + NADH + H+ (R00214, EC 1.1.1.38). Catalysed by malate dehydrogenase (oxaloacetate-decarboxylating): ME2 (140911142).
Step 6: Pyruvate <=> L-Alanine. L-Alanine + 2-Oxoglutarate <=> Pyruvate + L-Glutamate (R00258, EC 2.6.1.2). Catalysed by alanine transaminase: GPT2 (140896247), GPT (140906276), 140907960.
Step 7: L-Alanine <=> Pyruvate. Reaction R00258 (GPT2, GPT, 140907960), as in step 6 of module M00171.
Step 8: Pyruvate => Phosphoenolpyruvate. Reaction R00206.

Glycine cleavage system (module M00621, partly present):
Step 1: Glycine + Lipoylprotein => [Protein]-S8-aminomethyldihydrolipoyllysine + CO2. Reaction R03425.
Step 2: [Protein]-S8-aminomethyldihydrolipoyllysine + Tetrahydrofolate <=> Dihydrolipoylprotein + 5,10-Methylenetetrahydrofolate + Ammonia (R04125, EC 2.1.2.10). Catalysed by glycine cleavage system T protein (aminomethyltransferase): AMT.
Step 3: Dihydrolipoylprotein => Lipoylprotein. Dihydrolipoylprotein + NAD+ <=> Lipoylprotein + NADH + H+ (R03815, EC 1.8.1.4). Catalysed by dihydrolipoyl dehydrogenase: DLD.
Step 4: From the substrate of step 2: Glycine + Tetrahydrofolate => Ammonia + 5,10-Methylenetetrahydrofolate. Reaction R01221 (DLD, AMT, GCSH), as in step 10 of module M00532.

Propanoyl-CoA metabolism, propanoyl-CoA => succinyl-CoA (module M00741, partly present):
Step 1: Propanoyl-CoA => (S)-Methylmalonyl-CoA. ATP + Propanoyl-CoA + HCO3- <=> ADP + Orthophosphate + (S)-Methylmalonyl-CoA (R01859, EC 6.4.1.3). Catalysed by propionyl-CoA carboxylase alpha subunit: PCCA (140913046); propionyl-CoA carboxylase beta subunit: PCCB (140917417).
Step 2: (S)-Methylmalonyl-CoA => (R)-Methylmalonyl-CoA. Reaction R02765.
Step 3: (R)-Methylmalonyl-CoA <=> Succinyl-CoA (R00833, EC 5.4.99.2). Catalysed by methylmalonyl-CoA mutase: MMUT (140908507).

Further reactions:
Crotonoyl-CoA <=> (S)-3-Hydroxybutanoyl-CoA. (S)-3-Hydroxybutanoyl-CoA <=> Crotonoyl-CoA + H2O (R03026, EC 4.2.1.17). Catalysed by enoyl-CoA hydratase: ECHS1.
Acetoacetyl-CoA <=> Acetyl-CoA. 2 Acetyl-CoA <=> CoA + Acetoacetyl-CoA (R00238, EC 2.3.1.9). Catalysed by acetyl-CoA C-acetyltransferase: ACAT2 (140909164), ACAT1 (140909512).
D-Erythrose 4-phosphate + Glycerone phosphate => Sedoheptulose 1,7-bisphosphate. Sedoheptulose 1,7-bisphosphate <=> Glycerone phosphate + D-Erythrose 4-phosphate (R01829, EC 4.1.2.13). Catalysed by fructose-bisphosphate aldolase, class I: ALDOC, ALDOB, ALDOA.
Pyruvate => Oxaloacetate. ATP + Pyruvate + HCO3- <=> ADP + Orthophosphate + Oxaloacetate (R00344, EC 6.4.1.1). Catalysed by pyruvate carboxylase: PC (140914277).
D-Glycerate => 2-Phospho-D-glycerate. D-Glycerate + ATP <=> 2-Phospho-D-glycerate + ADP (R08572, EC 2.7.1.165). Catalysed by glycerate 2-kinase: GLYCTK (140914534).
Acetate => Acetyl-CoA. ATP + Acetate + CoA <=> AMP + Diphosphate + Acetyl-CoA (R00235, EC 6.2.1.1). Catalysed by acetyl-CoA synthetase: ACSS2 (140897373), ACSS1 (140909797), 140913193.
Glycerone => Glycerone phosphate. ATP + Glycerone <=> ADP + Glycerone phosphate (R01011, EC 2.7.1.29). Catalysed by triose/dihydroxyacetone kinase / FAD-AMP lyase (cyclizing): TKFC (140912472).
D-Ribose 5-phosphate <=> 5-Phospho-alpha-D-ribose 1-diphosphate. ATP + D-Ribose 5-phosphate <=> AMP + 5-Phospho-alpha-D-ribose 1-diphosphate (R01049, EC 2.7.6.1). Catalysed by ribose-phosphate pyrophosphokinase: PRPS2 (140915334), PRPS1 (140917599).
2-Oxoglutarate <=> L-Glutamate. L-Glutamate + NADP+ + H2O <=> 2-Oxoglutarate + Ammonia + NADPH + H+ (R00248, EC 1.4.1.3). Catalysed by glutamate dehydrogenase (NAD(P)+): GLUD1 (140914755), 140915484.
Pyruvate => Acetyl-CoA. Pyruvate + CoA + NAD+ <=> Acetyl-CoA + CO2 + NADH + H+ (R00209, EC 1.2.1.104). Catalysed by pyruvate dehydrogenase E1 component subunit alpha: PDHA1 (140916002); pyruvate dehydrogenase E1 component subunit beta: PDHB (140914038); dihydrolipoyl dehydrogenase: DLD; pyruvate dehydrogenase E2 component (dihydrolipoyllysine-residue acetyltransferase): DLAT (140901618).
Butanoyl-CoA => Crotonoyl-CoA. Butanoyl-CoA + FAD <=> FADH2 + Crotonoyl-CoA (R01175, EC 1.3.3.6, 1.3.8.1). Catalysed by acyl-CoA oxidase: ACOX1, ACOX3; butyryl-CoA dehydrogenase: ACADS.
2-Oxoglutarate => Succinyl-CoA. 2-Oxoglutarate + CoA + NAD+ <=> Succinyl-CoA + CO2 + NADH + H+ (R08549, EC 1.2.1.105). Catalysed by 2-oxoglutarate dehydrogenase E1 component: OGDH, OGDHL; dihydrolipoyl dehydrogenase: DLD; 2-oxoglutarate dehydrogenase E2 component (dihydrolipoamide succinyltransferase): DLST.
alpha-D-Glucose 6-phosphate <=> beta-D-Fructose 6-phosphate (R02740, EC 5.3.1.9). Catalysed by glucose-6-phosphate isomerase: GPI.
L-Serine => Ammonia + Pyruvate. L-Serine <=> Pyruvate + Ammonia (R00220, EC 4.3.1.19). Catalysed by threonine dehydratase: 140915320.
Ammonia => Carbamoyl phosphate. 2 ATP + Ammonia + CO2 + H2O <=> 2 ADP + Orthophosphate + Carbamoyl phosphate (R00149, EC 6.3.4.16). Catalysed by carbamoyl-phosphate synthase (ammonia): CPS1 (140895326).
D-Gluconic acid => 6-Phospho-D-gluconate. ATP + D-Gluconic acid <=> ADP + 6-Phospho-D-gluconate (R01737, EC 2.7.1.12). Catalysed by gluconokinase: IDNK (140911632).
Formaldehyde => Formate. S-Formylglutathione + H2O <=> Formate + Glutathione (R00527, EC 3.1.2.12). Catalysed by S-formylglutathione hydrolase: ESD (140911422).
Formaldehyde => Formate. S-(Hydroxymethyl)glutathione + NAD+ <=> S-Formylglutathione + NADH + H+ (R06983, EC 1.1.1.284). Catalysed by S-(hydroxymethyl)glutathione dehydrogenase / alcohol dehydrogenase: 140910252.
D-Glucono-1,5-lactone => D-Gluconic acid. D-Glucono-1,5-lactone + H2O <=> D-Gluconic acid (R01519, EC 3.1.1.17). Catalysed by gluconolactonase: 140914782, RGN (140914799).

Modules complete in this genome:
Serine biosynthesis, glycerate-3P => serine (M00020)
Citrate cycle, first carbon oxidation, oxaloacetate => 2-oxoglutarate (M00010)
Glycolysis, core module involving three-carbon compounds (M00002)
PRPP biosynthesis, ribose-5P => PRPP (M00005)
Pentose phosphate pathway, oxidative phase, glucose-6P => ribulose-5P (M00006)
Glycolysis (Embden-Meyerhof pathway), glucose => pyruvate (M00001)
Pentose phosphate pathway, non-oxidative phase, fructose-6P => ribose-5P (M00007)
Pyruvate oxidation, pyruvate => acetyl-CoA (M00307)
